Alanine and aspartate metabolism in Streptococcus mutans KK21
Subsystem of AGORA2 Streptococcus mutans KK21, a genome-scale metabolic model of Streptococcus mutans KK21, version 2.01. It holds 8 reactions and 13 genes.

reaction | equation | compartment | EC | gene rule | PMID
Alanine Racemase | L-alanine <=> D-alanine | cytosol | 5.1.1.1 | D817_RS01455 or WP_002263464.1 | -
D-alanine--D-alanine ligase (EC 6.3.2.4) | 2 D-alanine + ATP => ADP + D-Alanyl-D-alanine + H+ + phosphate | cytosol | 6.3.2.4 | - | -
N-Acetyl-L-Aspartate Amidohydrolase | N-acetyl-L-aspartate(2-) + H2O => Acetate + L-aspartate | cytosol | 3.5.1.15 | D817_RS01500 | -
Argininosuccinate Synthase | L-aspartate + ATP + L-citrulline => AMP + N(omega)-(L-Arginino)succinate + H+ + Diphosphate | cytosol | 6.3.4.5 | WP_002262513.1 or D817_RS08170 | -
Argininosuccinate Lyase | N(omega)-(L-Arginino)succinate <=> L-arginine + Fumarate | cytosol | 4.3.2.1 | WP_002262512.1 or D817_RS08165 | -
Asparagine Synthase (Glutamine-Hydrolysing) | L-aspartate + ATP + L-glutamine + H2O => AMP + L-asparagine + L-glutamate + H+ + Diphosphate | cytosol | 6.3.5.4 | - | -
L-Asparagine Amidohydrolase / Cyanoamino Acid Metabolism / Nitrogen Metabolism Ec:3.5.1.1 Ec:3.5.1.38 | L-asparagine + H2O => L-aspartate + Ammonium | cytosol | 3.5.1.38 | D817_RS01470 or WP_002263467.1 | -
Aspartate Transaminase | 2-Oxoglutarate + L-aspartate <=> L-glutamate + Oxaloacetate | cytosol | 2.6.1.1 | D817_RS03790 or D817_RS06800 or D817_RS06040 or WP_002263716.1 | -